Lactobacillus plantarum strain P14 (Tjmoutinho/Lactobacillus): Pyrimidine metabolism
Organism: Lactiplantibacillus plantarum
43 reactions and 45 genes.
The model file names no subsystems; reactions are grouped by the subsystem or pathway that their identifiers have in BiGG, VMH, KEGG or MetaCyc, so a group may be only a fragment of its pathway.

1. ATP:CMP phosphotransferase (rxn00364_c), EC 2.7.4.14, 2.7.4.25
   ATP + CMP + H+ <-> ADP + CDP  (cytosol)
   Genes: 1590_._351_._peg_._530

2. 2'-Deoxycytidine diphosphate:oxidized-thioredoxin 2'-oxidoreductase (rxn06076_c), EC 1.17.4.1
   CDP + trdrd -> H2O + dCDP + trdox  (cytosol)
   Genes: (1590_._351_._peg_._1181 or 1590_._351_._peg_._1182 or 1590_._351_._peg_._2897) and (1590_._351_._peg_._1183 or 1590_._351_._peg_._2896) and (1590_._351_._peg_._1184 or 1590_._351_._peg_._2285)

3. ATP:dCDP phosphotransferase (rxn01673_c), EC 2.7.4.6
   ATP + dCDP <-> ADP + dCTP  (cytosol)
   Genes: 1590_._351_._peg_._1726

4. ATP:dCMP phosphotransferase (rxn01219_c), EC 2.7.4.14, 2.7.4.25
   ATP + H+ + dCMP <-> ADP + dCDP  (cytosol)
   Genes: 1590_._351_._peg_._530

5. NADPH:oxidized-thioredoxin oxidoreductase (rxn05289_c), EC 1.6.4.5, 1.8.1.9
   NADPH + H+ + trdox <-> NADP + trdrd  (cytosol)
   Genes: 1590_._351_._peg_._2347 or 1590_._351_._peg_._2703 or 1590_._351_._peg_._993

6. 2'-Deoxyuridine 5'-triphosphate:oxydized-thioredoxin 2'-oxidoreductase (rxn05235_c), EC 1.17.4.2
   CTP + trdrd -> H2O + dCTP + trdox  (cytosol)
   Genes: 1590_._351_._peg_._1995

7. 2'-Deoxyuridine 5'-triphosphate:oxydized-thioredoxin 2'-oxidoreductase (rxn05236_c), EC 1.17.4.2
   UTP + trdrd -> H2O + dUTP + trdox  (cytosol)
   Genes: 1590_._351_._peg_._1995

8. ATP:dUDP phosphotransferase (rxn01678_c), EC 2.7.4.6
   ATP + dUDP <-> ADP + dUTP  (cytosol)
   Genes: 1590_._351_._peg_._1726

9. dUTP nucleotidohydrolase (rxn01519_c), EC 3.6.1.19, 3.6.1.23
   H2O + dUTP -> PPi + 2 H+ + dUMP  (cytosol)
   Genes: 1590_._351_._peg_._2920 or 1590_._351_._peg_._1285

10. ATP:deoxyuridine 5'-phosphotransferase (rxn01518_c), EC 2.7.1.21
   ATP + Deoxyuridine <-> ADP + H+ + dUMP  (cytosol)
   Genes: 1590_._351_._peg_._3100

11. ATP:dUMP phosphotransferase (rxn01517_c), EC 2.7.4.4, 2.7.4.9
   ATP + H+ + dUMP <-> ADP + dUDP  (cytosol)
   Genes: 1590_._351_._peg_._291

12. 5,10-Methylenetetrahydrofolate:dUMP C-methyltransferase (rxn01520_c), EC 2.1.1.45
   5-10-Methylenetetrahydrofolate + dUMP -> dTMP + Dihydrofolate  (cytosol)
   Genes: 1590_._351_._peg_._519

13. ATP:thymidine 5'-phosphotransferase (rxn01143_c), EC 2.7.1.21
   ATP + Thymidine <-> ADP + H+ + dTMP  (cytosol)
   Genes: 1590_._351_._peg_._3100

14. ATP:dTMP phosphotransferase (rxn01513_c), EC 2.7.4.12, 2.7.4.13, 2.7.4.9
   ATP + H+ + dTMP <-> ADP + dTDP  (cytosol)
   Genes: 1590_._351_._peg_._2887

15. ATP:dTDP phosphotransferase (rxn01512_c), EC 2.7.4.6
   ATP + dTDP <-> ADP + TTP  (cytosol)
   Genes: 1590_._351_._peg_._1726

16. 2'-Deoxyuridine 5'-diphosphate:oxidized-thioredoxin 2'-oxidoreductase (rxn06075_c), EC 1.17.4.1
   UDP + trdrd -> H2O + dUDP + trdox  (cytosol)
   Genes: (1590_._351_._peg_._1181 or 1590_._351_._peg_._1182 or 1590_._351_._peg_._2897) and (1590_._351_._peg_._1183 or 1590_._351_._peg_._2896) and (1590_._351_._peg_._1184 or 1590_._351_._peg_._2285)

17. ATP:CDP phosphotransferase (rxn00409_c), EC 2.7.4.6
   ATP + CDP <-> ADP + CTP  (cytosol)
   Genes: 1590_._351_._peg_._1726

18. UTP:ammonia ligase(ADP-forming) (rxn00410_c), EC 6.3.4.2
   ATP + NH3 + UTP <-> ADP + Phosphate + CTP + 2 H+  (cytosol)
   Genes: 1590_._351_._peg_._3285 or 1590_._351_._peg_._2716

19. dCMP aminohydrolase (rxn01217_c), EC 3.5.4.12
   H2O + H+ + dCMP -> NH3 + dUMP  (cytosol)
   Genes: 1590_._351_._peg_._748

20. Orotidine-5'-phosphate:diphosphate phospho-alpha-D-ribosyl-transferase (rxn01362_c), EC 2.4.2.10
   PRPP + Orotate -> PPi + H+ + Orotidylic acid  (cytosol)
   Genes: 1590_._351_._peg_._2264 or 1590_._351_._peg_._2243

21. orotidine-5'-phosphate carboxy-lyase (UMP-forming) (rxn00710_c), EC 4.1.1.23
   H+ + Orotidylic acid -> CO2 + UMP  (cytosol)
   Genes: 1590_._351_._peg_._2263

22. GTP:uridine 5'-phosphotransferase (rxn00713_c), EC 2.7.1.48
   GTP + Uridine <-> GDP + H+ + UMP  (cytosol)
   Genes: 1590_._351_._peg_._244

23. ATP:UMP phosphotransferase (rxn00119_c), EC 2.7.4.14, 2.7.4.22, 2.7.4.4
   ATP + H+ + UMP <-> ADP + UDP  (cytosol)
   Genes: 1590_._351_._peg_._2549 or 1590_._351_._peg_._291

24. ATP:uridine 5'-phosphotransferase (rxn00709_c), EC 2.7.1.48
   ATP + Uridine <-> ADP + H+ + UMP  (cytosol)
   Genes: 1590_._351_._peg_._244

25. ITP:uridine 5'-phosphotransferase (rxn00715_c), EC 2.7.1.48
   ITP + Uridine <-> H+ + IDP + UMP  (cytosol)
   Genes: 1590_._351_._peg_._244

26. ITP:cytidine 5'-phosphotransferase (rxn00707_c), EC 2.7.1.48
   ITP + Cytidine <-> CMP + H+ + IDP  (cytosol)
   Genes: 1590_._351_._peg_._530

27. (S)-Dihydroorotate amidohydrolase (rxn01465_c), EC 3.5.2.3
   H2O + S-Dihydroorotate <-> H+ + N-Carbamoyl-L-aspartate  (cytosol)
   Genes: 1590_._351_._peg_._2259

28. GTP:cytidine 5'-phosphotransferase (rxn00369_c), EC 2.7.1.-, 2.7.1.48
   GTP + Cytidine <-> GDP + CMP + H+  (cytosol)
   Genes: 1590_._351_._peg_._244

29. 2',3'-Cyclic CMP 3'-nucleotidohydrolase (rxn02762_c), EC 3.1.4.16
   H2O + 2',3'-Cyclic CMP -> H+ + 3'-CMP  (cytosol)
   Genes: 1590_._351_._peg_._1279

30. 5,6-Dihydrouracil:NAD+ oxidoreductase (rxn00719_c), EC 1.3.1.1
   NAD + Hydrouracil <-> NADH + H+ + Uracil  (cytosol)
   Genes: 1590_._351_._peg_._656

31. uracil hydro-lyase (adding D-ribose 5-phosphate;pseudouridine-5'-phosphate-forming) (rxn00776_c), EC 3.2.-.-, 4.2.1.70
   Uracil + ribose-5-phosphate -> H2O + Pseudouridine 5'-phosphate  (cytosol)
   Genes: 1590_._351_._peg_._11 and 1590_._351_._peg_._442 and 1590_._351_._peg_._535

32. UMP:diphosphate phospho-alpha-D-ribosyltransferase (rxn00711_c), EC 2.4.2.9
   Uracil + PRPP -> PPi + H+ + UMP  (cytosol)
   Genes: (1590_._351_._peg_._2257 or 1590_._351_._peg_._443) and 1590_._351_._peg_._3105

33. Uridine:phosphate alpha-D-ribosyltransferase (rxn01366_c), EC 2.4.2.2, 2.4.2.3
   Phosphate + Uridine <-> Uracil + Ribose 1-phosphate  (cytosol)
   Genes: 1590_._351_._peg_._1623

34. 2',3'-Cyclic UMP 3'-nucleotidohydrolase (rxn02522_c), EC 3.1.4.16
   H2O + 2',3'-Cyclic UMP -> H+ + 3'-UMP  (cytosol)
   Genes: 1590_._351_._peg_._1279

35. hydrogen-carbonate:L-glutamine amido-ligase (ADP-forming, carbamate-phosphorylating) (rxn00414_c), EC 6.3.5.5
   H2O + 2 ATP + L-Glutamine + H2CO3 -> 2 ADP + Phosphate + L-Glutamate + 2 H+ + Carbamoylphosphate  (cytosol)
   Genes: (1590_._351_._peg_._2260 or 1590_._351_._peg_._3257 or 1590_._351_._peg_._444) and (1590_._351_._peg_._2261 or 1590_._351_._peg_._3258 or 1590_._351_._peg_._445)

36. Carbamoyl-phosphate:L-aspartate carbamoyltransferase (rxn01018_c), EC 2.1.3.2
   L-Aspartate + Carbamoylphosphate -> Phosphate + H+ + N-Carbamoyl-L-aspartate  (cytosol)
   Genes: 1590_._351_._peg_._2258

37. ATP:cytidine 5'-phosphotransferase (rxn00365_c), EC 2.7.1.-, 2.7.1.213, 2.7.1.48
   ATP + Cytidine <-> ADP + CMP + H+  (cytosol)
   Genes: 1590_._351_._peg_._244

38. Deoxycytidine aminohydrolase (rxn01800_c), EC 3.5.4.14, 3.5.4.5
   H2O + H+ + Deoxycytidine -> NH3 + Deoxyuridine  (cytosol)
   Genes: 1590_._351_._peg_._279

39. Cytidine aminohydrolase (rxn01368_c), EC 3.5.4.5
   H2O + H+ + Cytidine -> NH3 + Uridine  (cytosol)
   Genes: 1590_._351_._peg_._279

40. 5,6-Dihydrothymine:NAD+ oxidoreductase (rxn01027_c), EC 1.3.1.1
   NAD + Dihydrothymine <-> NADH + H+ + Thymine  (cytosol)
   Genes: 1590_._351_._peg_._656

41. ATP:UDP phosphotransferase (rxn00117_c), EC 2.7.4.6
   ATP + UDP <-> ADP + UTP  (cytosol)
   Genes: 1590_._351_._peg_._1726

42. UTP:L-glutamine amido-ligase (ADP-forming) (rxn00412_c), EC 6.3.4.2
   H2O + ATP + L-Glutamine + UTP -> ADP + Phosphate + L-Glutamate + CTP + 2 H+  (cytosol)
   Genes: 1590_._351_._peg_._3285 or 1590_._351_._peg_._2716

43. UTP:cytidine 5'-phosphotransferase (rxn00368_c), EC 2.7.1.48
   UTP + Cytidine <-> UDP + CMP + H+  (cytosol)
   Genes: 1590_._351_._peg_._244